One subsystem of AGORA2 Blautia nov ERR2230073, a genome-scale metabolic model of Blautia nov ERR2230073, version 2.01: 8 reactions and 7 genes.

reaction | equation | compartment | EC | gene rule | PMID
acyl-carrier protein synthase | apoprotein + Coenzyme A → acyl carrier protein + proton + adenosine 3,5-bismonophosphate(4-) | cytosol | 2.7.8.7 | - | -
2 dehydropantoate 2 reductase | 2-Dehydropantoate + proton + Nicotinamide adenine dinucleotide phosphate - reduced ⇌ Nicotinamide adenine dinucleotide phosphate + (R)-Pantoate | cytosol | 1.1.1.169 | ERR2230073.contigs.RAST.CDS.2026 or (ERR2230073.contigs.RAST.CDS.2151 or ERR2230073.contigs.RAST.CDS.3788) | -
Pantothenate Kinase | ATP + (R)-Pantothenate → D-4-Phosphopantothenate + ADP + proton | cytosol | 2.7.1.33 | ERR2230073.contigs.RAST.CDS.3499 | -
Phosphopantothenate-Cysteine Ligase | D-4-Phosphopantothenate + ATP + L-cysteine → N-((R)-4-Phosphopantothenoyl)-L-cysteine + AMP + proton + Diphosphate | cytosol | 6.3.2.-, 6.3.2.5 | ERR2230073.contigs.RAST.CDS.3497 | -
Phosphopantothenoylcysteine Decarboxylase | N-((R)-4-Phosphopantothenoyl)-L-cysteine + proton → Carbon dioxide + Pantetheine 4-phosphate | cytosol | 4.1.1.36 | ERR2230073.contigs.RAST.CDS.3497 and ERR2230073.contigs.RAST.CDS.3497 | -
Phosphopantetheine Adenylyltransferase (Ec 2.7.7.3) | ATP + proton + Pantetheine 4-phosphate → Dephospho-CoA + Diphosphate | cytosol | - | ERR2230073.contigs.RAST.CDS.1607 | -
Dephospho Coenzyme A Kinase | ATP + Dephospho-CoA → ADP + Coenzyme A + proton | cytosol | 2.7.1.24 | ERR2230073.contigs.RAST.CDS.3536 | -
(R)-4-Phosphopantothenate:L-Cysteine Ligase Ec:6.3.2.5 | D-4-Phosphopantothenate + CTP + L-cysteine → N-((R)-4-Phosphopantothenoyl)-L-cysteine + CMP + proton + Diphosphate | cytosol | 6.3.2.5 | ERR2230073.contigs.RAST.CDS.3497 | -

Subsystem: CoA synthesis